Path2Models BMID000000142029: Biotin metabolism
Organism: Shewanella baltica (strain OS678)
16 reactions and 19 genes.
The model assigns no subsystems; reactions are grouped by the KEGG pathway of their KEGG reaction, so a group may be only a fragment of its pathway. Arrows are two-way because the pipeline did not curate directions.

- H(+) + AMP + Holo-[carboxylase] <=> biotinyl-5'-AMP + Apo-[carboxylase] in the intracellular. Biotinyl-5'-AMP:apo-[carboxylase] ligase (AMP-forming) (EC 6.3.4.10, 6.3.4.11, 6.3.4.15, 6.3.4.9), encoded by birA. KEGG R05145.
- H(+) + ATP + biotin <=> diphosphate(3-) + biotinyl-5'-AMP in the intracellular. biotin:CoA ligase (AMP-forming) (EC 6.2.1.11, 6.3.4.10, 6.3.4.11, 6.3.4.15, 6.3.4.9), encoded by birA. KEGG R01074.
- diphosphate(3-) + AMP + pimeloyl-CoA(5-) <=> CoA + pimelate(2-) + ATP in the intracellular. 6-Carboxyhyxanoate:CoA ligase (AMP-forming) (EC 6.2.1.14), encoded by MetaCyc_GJDB_1884_MONOMER. KEGG R03209.
- 3 H(+) + dethiobiotin(1-) + ADP + phosphate <=> 7,8-diaminononanoate cation + CO(2) + ATP in the intracellular. 7,8-Diaminononanoate:carbon-dioxide cyclo-ligase (EC 6.3.3.3), encoded by bioD or MetaCyc_GJDB_1886_MONOMER. KEGG R03182.
- H(+) + L-alanine zwitterion + pimeloyl-CoA(5-) <=> 8-amino-7-oxononanoic acid zwitterion + CoA + CO(2) in the intracellular. 6-Carboxyhexanoyl-CoA:L-alanine C-carboxyhexanoyltransferase (decarboxylating) (EC 2.3.1.47), encoded by SBAL678_RS32540 or MetaCyc_GJDB_1884_MONOMER. KEGG R03210.
- 8-amino-7-oxononanoic acid zwitterion + S-adenosyl-L-methionine <=> 7,8-diaminononanoate cation + S-adenosyl-4-methylthio-2-oxobutanoate in the intracellular. S-Adenosyl-L-methionine:8-amino-7-oxononanoate aminotransferase (EC 2.6.1.62), encoded by bioA or MetaCyc_GJDB_1882_MONOMER. KEGG R03231.
- 8-amino-7-oxononanoic acid zwitterion + CO(2) + holo-[acyl-carrier protein] <=> Pimelyl-[acyl-carrier protein] + L-alanine zwitterion in the intracellular. RXN-11484.c (EC 2.3.1.47), encoded by SBAL678_RS32540. KEGG R10124.
- Pimelyl-[acyl-carrier protein] + methanol <=> Pimelyl-[acyl-carrier protein] methyl ester + H2O in the intracellular. pimelyl-[acyl-carrier protein] methyl ester hydrolase (EC 3.1.1.85), encoded by bioH. KEGG R09725.
- CO(2) + holo-[acyl-carrier protein] + 3-Ketopimeloyl-[acp] methyl ester <=> carboxyacetyl-[acyl-carrier protein] + Glutaryl-[acp] methyl ester in the intracellular. glutaryl-[acp]-methyl-ester:malonyl-[acyl-carrier protein] C-acyltransferase (decarboxylating) (EC 2.3.1.179, 2.3.1.41), encoded by SBAL678_RS25085 or fabB or SBAL678_RS25070 or fabF. KEGG R10119.
- H(+) + S-adenosyl-L-homocysteine + Malonyl-[acp] methyl ester <=> S-adenosyl-L-methionine + carboxyacetyl-[acyl-carrier protein] in the intracellular. S-adenosyl-L-methionine:malonyl-CoA O-methyltransferase (EC 2.1.1.197), encoded by SBAL678_RS32545. KEGG R09543.
- 2 H(+) + dethiobiotin(1-) + 2 S-adenosyl-L-methionine + 2 e(-) + a sulfur acceptor <=> biotin + 2 5'-deoxyadenosine + 2 L-methionine zwitterion in the intracellular. dethiobiotin:sulfur sulfurtransferase (EC 2.8.1.6), encoded by bioB. KEGG R01078.
- CO(2) + holo-[acyl-carrier protein] + 3-Ketoglutaryl-[acp] methyl ester <=> carboxyacetyl-[acyl-carrier protein] + Malonyl-[acp] methyl ester in the intracellular. malonyl-[acyl-carrier protein]-methyl-ester:malonyl-[acyl-carrier protein] C-acyltransferase (EC 2.3.1.179, 2.3.1.41), encoded by SBAL678_RS25085 or fabB or SBAL678_RS25070 or fabF. KEGG R10115.
- H(+) + NADPH + 3-Ketoglutaryl-[acp] methyl ester <=> NADP(+) + 3-Hydroxyglutaryl-[acp] methyl ester in the intracellular. 3-hydroxyglutaryl-[acp]-methyl-ester:NADP+ oxidoreductase (EC 1.1.1.100), encoded by SBAL678_RS25075 or SBAL678_RS31165 or fabG or SBAL678_RS45465. KEGG R10116.
- H2O + Enoylglutaryl-[acp] methyl ester <=> 3-Hydroxyglutaryl-[acp] methyl ester in the intracellular. 3-hydroxyglutaryl-[acp]-methyl-ester hydro-lyase (EC 4.2.1.59), encoded by fabZ. KEGG R10117.
- H(+) + NADPH + 3-Ketopimeloyl-[acp] methyl ester <=> NADP(+) + 3-Hydroxypimeloyl-[acp] methyl ester in the intracellular. 3-hydroxypimeloyl-[acp]-methyl-ester:NADP+ oxidoreductase (EC 1.1.1.100), encoded by SBAL678_RS25075 or SBAL678_RS31165 or fabG or SBAL678_RS45465. KEGG R10120.
- H2O + Enoylpimeloyl-[acp] methyl ester <=> 3-Hydroxypimeloyl-[acp] methyl ester in the intracellular. 3-hydroxypimeloyl-[acp]-methyl-ester hydro-lyase (EC 4.2.1.59), encoded by fabZ. KEGG R10121.